Biosynthesis of siderophore group nonribosomal peptides - Aeromonas sp. ASNIH3
KEGG pathway aea01053
Organism: Aeromonas sp. ASNIH3 (Prokaryotes > Bacteria > other Gammaproteobacteria > Aeromonas)
Projected from a reference pathway through KEGG orthologs, so not all of it need apply to this organism.
Class: Metabolism > Metabolism of terpenoids and polyketides

Reactions:
Chorismate <=> Isochorismate (R01717, EC 5.4.4.2). Catalysed by isochorismate synthase: C2U39_09090; menaquinone-specific isochorismate synthase: C2U39_01760.
Isochorismate => (2S,3S)-2,3-Dihydro-2,3-dihydroxybenzoate. Isochorismate + H2O <=> (2S,3S)-2,3-Dihydro-2,3-dihydroxybenzoate + Pyruvate (R03037, EC 3.3.2.1). Catalysed by bifunctional isochorismate lyase / aryl carrier protein: C2U39_09100.
(2S,3S)-2,3-Dihydro-2,3-dihydroxybenzoate => 2,3-Dihydroxybenzoate. (2S,3S)-2,3-Dihydro-2,3-dihydroxybenzoate + NAD+ <=> 2,3-Dihydroxybenzoate + NADH + H+ (R01505, EC 1.3.1.28). Catalysed by 2,3-dihydro-2,3-dihydroxybenzoate dehydrogenase: C2U39_09110.
2,3-Dihydroxybenzoate => Enterochelin. 6 ATP + 3 2,3-Dihydroxybenzoate + 3 L-Serine <=> Enterochelin + 6 AMP + 6 Diphosphate (R07644, EC 6.3.2.14). Catalysed by bifunctional isochorismate lyase / aryl carrier protein: C2U39_09100; enterobactin synthetase component D / holo-[acyl-carrier protein] synthase: C2U39_09130; 2,3-dihydroxybenzoate---[aryl-carrier protein] ligase: entE (C2U39_09095).

Other genes on the map:
/: holo-[acyl-carrier protein] synthase [EC:6.3.2.14 2.7.8.7]
